# Taurine and hypotaurine metabolism - Pseudomonas aeruginosa RP73
KEGG pathway prp00430
Organism: Pseudomonas aeruginosa RP73 (Prokaryotes > Bacteria > other Gammaproteobacteria > Pseudomonas)
Derived from the reference map by orthology, which does not show that the pathway is active here.
Class: Metabolism > Metabolism of other amino acids

[Phosphate acetyltransferase-acetate kinase pathway, acetyl-CoA => acetate (module M00579, complete in this genome)]
1. Acetyl-CoA <=> Acetyl phosphate. Acetyl-CoA + Orthophosphate <=> CoA + Acetyl phosphate (R00230, EC 2.3.1.8). Catalysed by phosphate acetyltransferase: M062_04060.
2. Acetyl phosphate <=> Acetate. ATP + Acetate <=> ADP + Acetyl phosphate (R00315, EC 2.7.2.1). Catalysed by acetate kinase: M062_04065.

[Further reactions]
- L-Glutamate => 2-Oxoglutarate. L-Glutamate + NAD+ + H2O <=> 2-Oxoglutarate + Ammonia + NADH + H+ (R00243, EC 1.4.1.2). Catalysed by glutamate dehydrogenase: M062_16395.
- Taurine => 5-L-Glutamyl-taurine. (5-L-Glutamyl)-peptide + Taurine <=> Peptide + 5-L-Glutamyl-taurine (R01687, EC 2.3.2.2). Catalysed by gamma-glutamyltranspeptidase / glutathione hydrolase: M062_00825, M062_01805, M062_07260.
- Taurine => Aminoacetaldehyde + Sulfite. Taurine + 2-Oxoglutarate + Oxygen <=> Sulfite + Aminoacetaldehyde + Succinate + CO2 (R05320, EC 1.14.11.17). Catalysed by taurine dioxygenase: tauD (M062_20810).

[Modules complete in this genome]
- Phosphate acetyltransferase-acetate kinase pathway, acetyl-CoA => acetate (M00579)
